Cardiolipin Biosynthesis CL(8:0/16:0/a-21:0/i-21:0) (SMP0314250)

Organism: Mus musculus
Category: Metabolite Pathway / Metabolic

Description
Cardiolipin (CL) is an important component of the inner mitochondrial membrane where it constitutes about 20% of the total lipid composition. It is essential for the optimal function of numerous enzymes that are involved in mitochondrial energy metabolism (Wikipedia). Cardiolipin biosynthesis occurs mainly in the mitochondria, but there also exists an alternative synthesis route for CDP-diacylglycerol that takes place in the endoplasmic reticulum. This second route may supplement this pathway. All membrane-localized enzymes are coloured dark green in the image. First, dihydroxyacetone phosphate (or glycerone phosphate) from glycolysis is used by the cytosolic enzyme glycerol-3-phosphate dehydrogenase [NAD(+)] to synthesize sn-glycerol 3-phosphate. Second, the mitochondrial outer membrane enzyme glycerol-3-phosphate acyltransferase esterifies an acyl-group to the sn-1 position of sn-glycerol 3-phosphate to form 1-acyl-sn-glycerol 3-phosphate (lysophosphatidic acid or LPA). Third, the enzyme 1-acyl-sn-glycerol-3-phosphate acyltransferase converts LPA into phosphatidic acid (PA or 1,2-diacyl-sn-glycerol 3-phosphate) by esterifying an acyl-group to the sn-2 position of the glycerol backbone. PA is then transferred to the inner mitochondrial membrane to continue cardiolipin synthesis. Fourth, magnesium-dependent phosphatidate cytidylyltransferase catalyzes the conversion of PA into CDP-diacylglycerol. Fifth, CDP-diacylglycerol--glycerol-3-phosphate 3-phosphatidyltransferase synthesizes phosphatidylglycerophosphate (PGP). Sixth, phosphatidylglycerophosphatase and protein-tyrosine phosphatase dephosphorylates PGP to form phosphatidylglycerol (PG). Last, cardiolipin synthase catalyzes the synthesis of cardiolipin by transferring a phosphatidyl group from a second CDP-diacylglycerol to PG. It requires a divalent metal cation cofactor.

References
PMID 3027100, PMID 3755721, PMID 3015943, PMID 1721057, PMID 16682971, PMID 16141072